Biosynthesis of secondary metabolites - Bacteroides thetaiotaomicron VPI-5482 (part 2 of 2)
KEGG pathway bth01110
Organism: Bacteroides thetaiotaomicron VPI-5482 (Prokaryotes > Bacteria > Bacteroidota > Bacteroides)
The steps and any description are KEGG's general ones. This genome's genes are matched to them by orthology.

[Further reactions]
- trans,trans-Farnesyl diphosphate <=> di-trans,poly-cis-Undecaprenyl diphosphate. trans,trans-Farnesyl diphosphate + 8 Isopentenyl diphosphate <=> di-trans,poly-cis-Undecaprenyl diphosphate + 8 Diphosphate (R06447, EC 2.5.1.31). Catalysed by undecaprenyl diphosphate synthase: BT_3726.
- trans,trans-Farnesyl diphosphate <=> all-trans-Octaprenyl diphosphate. trans,trans-Farnesyl diphosphate + 5 Isopentenyl diphosphate <=> all-trans-Octaprenyl diphosphate + 5 Diphosphate (R09248, EC 2.5.1.90). Catalysed by octaprenyl-diphosphate synthase: BT_3261.
- Acyl-carrier protein + Malonyl-CoA <=> Malonyl-[acyl-carrier protein]. Malonyl-CoA + Acyl-carrier protein <=> CoA + Malonyl-[acyl-carrier protein] (R01626, EC 2.3.1.39). Catalysed by [acyl-carrier-protein] S-malonyltransferase: BT_0789.
- Acetyl-CoA <=> Malonyl-CoA. ATP + Acetyl-CoA + HCO3- <=> ADP + Orthophosphate + Malonyl-CoA (R00742, EC 6.4.1.2). Catalysed by acetyl-CoA carboxylase, biotin carboxylase subunit: BT_1449, BT_1915.
- Acetate <=> Acetyl-CoA. ATP + Acetate + CoA <=> AMP + Diphosphate + Acetyl-CoA (R00235, EC 6.2.1.1). Catalysed by acetyl-CoA synthetase: BT_3755.
- cis-beta-D-Glucosyl-2-hydroxycinnamate <=> cis-2-Hydroxycinnamate. cis-beta-D-Glucosyl-2-hydroxycinnamate + H2O <=> cis-2-Hydroxycinnamate + D-Glucose (R04998, EC 3.2.1.21). Catalysed by beta-glucosidase: BT_1778, BT_1780, BT_1872, BT_2854, BT_3009, BT_3300, BT_3314, BT_3567, BT_4714.
- Malonyl-CoA <=> Dodecanoyl-[acyl-carrier protein]. Malonyl-CoA + Acetyl-CoA <=> Dodecanoyl-[acyl-carrier protein] (R11671). Catalysed by 3-oxoacyl-[acyl-carrier protein] reductase: BT_3771; enoyl-[acyl-carrier protein] reductase I: BT_4188; [acyl-carrier-protein] S-malonyltransferase: BT_0789.
- L-Aspartate <=> Oxaloacetate. L-Aspartate + 2-Oxoglutarate <=> Oxaloacetate + L-Glutamate (R00355, EC 2.6.1.1). Catalysed by aspartate aminotransferase: BT_1476, BT_2415.
- Oxaloacetate <=> Phosphoenolpyruvate. ATP + Oxaloacetate <=> ADP + Phosphoenolpyruvate + CO2 (R00341, EC 4.1.1.49). Catalysed by phosphoenolpyruvate carboxykinase (ATP): BT_2790.
- Pyruvate <=> Phosphoenolpyruvate. ATP + Pyruvate <=> ADP + Phosphoenolpyruvate (R00200, EC 2.7.1.40). Catalysed by pyruvate kinase: BT_2841.
- Pyruvate <=> Acetyl-CoA. Pyruvate + CoA + NAD+ <=> Acetyl-CoA + CO2 + NADH + H+ (R00209, EC 1.2.1.104). Catalysed by dihydrolipoyl dehydrogenase: BT_0309, BT_3186.
- Pyruvate <=> Acetyl-CoA. 2 Reduced ferredoxin + Acetyl-CoA + CO2 + 2 H+ <=> 2 Oxidized ferredoxin + Pyruvate + CoA (R01196, EC 1.2.7.1, 1.2.7.11). Catalysed by 2-oxoglutarate/2-oxoacid ferredoxin oxidoreductase subunit alpha: BT_0331, BT_2836; 2-oxoglutarate/2-oxoacid ferredoxin oxidoreductase subunit beta: BT_0330, BT_2837; pyruvate-ferredoxin/flavodoxin oxidoreductase: BT_1747.
- L-Tyrosine <=> 3-(4-Hydroxyphenyl)pyruvate. L-Tyrosine + 2-Oxoglutarate <=> 3-(4-Hydroxyphenyl)pyruvate + L-Glutamate (R00734, EC 2.6.1.1, 2.6.1.9). Catalysed by aspartate aminotransferase: BT_1476, BT_2415; histidinol-phosphate aminotransferase: BT_0202.
- Dimethylallyl diphosphate <=> tRNA containing 6-isopentenyladenosine. Dimethylallyl diphosphate + tRNA adenine <=> Diphosphate + tRNA containing 6-isopentenyladenosine (R01122, EC 2.5.1.75). Catalysed by tRNA dimethylallyltransferase: BT_4203, BT_4323.
- Dimethylallyl diphosphate <=> 1-Hydroxy-2-methyl-2-butenyl 4-diphosphate. Dimethylallyl diphosphate + 2 Oxidized ferredoxin + H2O <=> 1-Hydroxy-2-methyl-2-butenyl 4-diphosphate + 2 Reduced ferredoxin + 2 H+ (R08210, EC 1.17.7.4). Catalysed by 4-hydroxy-3-methylbut-2-en-1-yl diphosphate reductase: BT_2061.
- 2-Oxoglutarate <=> Succinyl-CoA. 2 Reduced ferredoxin + Succinyl-CoA + CO2 + 2 H+ <=> 2 Oxidized ferredoxin + 2-Oxoglutarate + CoA (R01197, EC 1.2.7.11, 1.2.7.3). Catalysed by 2-oxoglutarate/2-oxoacid ferredoxin oxidoreductase subunit alpha: BT_0331, BT_2836; 2-oxoglutarate/2-oxoacid ferredoxin oxidoreductase subunit beta: BT_0330, BT_2837; 2-oxoglutarate ferredoxin oxidoreductase subunit delta: BT_0333; 2-oxoglutarate ferredoxin oxidoreductase subunit gamma: BT_0329.
- 2-Oxoglutarate <=> Succinyl-CoA. 2-Oxoglutarate + CoA + NAD+ <=> Succinyl-CoA + CO2 + NADH + H+ (R08549, EC 1.2.1.105). Catalysed by dihydrolipoyl dehydrogenase: BT_0309, BT_3186; 2-oxoglutarate dehydrogenase E2 component (dihydrolipoamide succinyltransferase): BT_0311.
- L-Glutamate <=> 2-Oxoglutarate. 2 L-Glutamate + NADP+ <=> L-Glutamine + 2-Oxoglutarate + NADPH + H+ (R00114, EC 1.4.1.13). Catalysed by glutamate synthase (NADPH) large chain: BT_0553; glutamate synthase (NADPH) small chain: BT_0552, BT_4310.
- L-Glutamate <=> L-Glutamyl 5-phosphate. ATP + L-Glutamate <=> ADP + L-Glutamyl 5-phosphate (R00239, EC 2.7.2.11). Catalysed by glutamate 5-kinase: BT_3719.
- N-Acetyl-L-glutamate <=> N-Acetyl-L-glutamate 5-phosphate. ATP + N-Acetyl-L-glutamate <=> ADP + N-Acetyl-L-glutamate 5-phosphate (R02649, EC 2.7.2.8). Catalysed by acetylglutamate kinase: BT_3395.
- Uroporphyrinogen I <=> Coproporphyrinogen I. Uroporphyrinogen I <=> Coproporphyrinogen I + 4 CO2 (R04972, EC 4.1.1.37). Catalysed by uroporphyrinogen decarboxylase: BT_0343.
- 3-Phospho-D-glycerate <=> 3-Phospho-D-glyceroyl phosphate. ATP + 3-Phospho-D-glycerate <=> ADP + 3-Phospho-D-glyceroyl phosphate (R01512, EC 2.7.2.3). Catalysed by phosphoglycerate kinase: BT_1672.
- 3-Phospho-D-glycerate <=> 3-Phosphonooxypyruvate. 3-Phospho-D-glycerate + NAD+ <=> 3-Phosphonooxypyruvate + NADH + H+ (R01513, EC 1.1.1.95). Catalysed by D-3-phosphoglycerate dehydrogenase / 2-oxoglutarate reductase: BT_1152.
- L-Serine <=> Pyruvate. L-Serine <=> Pyruvate + Ammonia (R00220, EC 4.3.1.17). Catalysed by L-serine dehydratase: BT_4678.
- L-Serine <=> O-Phospho-L-serine. O-Phospho-L-serine + H2O <=> L-Serine + Orthophosphate (R00582, EC 3.1.3.3). Catalysed by phosphoserine phosphatase: BT_0832.
- O-Phospho-L-serine <=> 3-Phosphonooxypyruvate. O-Phospho-L-serine + 2-Oxoglutarate <=> 3-Phosphonooxypyruvate + L-Glutamate (R04173, EC 2.6.1.52). Catalysed by phosphoserine aminotransferase: BT_1153.
- L-Cystathionine <=> L-Homocysteine. L-Cystathionine + H2O <=> L-Homocysteine + Ammonia + Pyruvate (R01286, EC 4.4.1.13). Catalysed by cysteine-S-conjugate beta-lyase: BT_1398, BT_4138.
- L-Homocysteine <=> L-Methionine. 5-Methyltetrahydrofolate + L-Homocysteine <=> Tetrahydrofolate + L-Methionine (R00946, EC 2.1.1.13). Catalysed by 5-methyltetrahydrofolate--homocysteine methyltransferase: BT_0180.
- 2-(2'-Methylthio)ethylmalic acid <=> 3-(2'-Methylthio)ethylmalic acid (R08620, EC 4.2.1.170). Catalysed by 3-isopropylmalate/(R)-2-methylmalate dehydratase large subunit: BT_1860.
- 2-Oxo-5-methylthiopentanoic acid <=> Homomethionine. 2-Oxo-5-methylthiopentanoic acid + L-Amino acid <=> Homomethionine + 2-Oxo acid (R08622, EC 2.6.1.-). Catalysed by branched-chain amino acid aminotransferase: BT_3892.
- D-Glycerate <=> 2-Phospho-D-glycerate. D-Glycerate + ATP <=> 2-Phospho-D-glycerate + ADP (R08572, EC 2.7.1.165). Catalysed by glycerate 2-kinase: BT_1437.
- 2-Phospho-D-glycerate <=> Phosphoenolpyruvate. 2-Phospho-D-glycerate <=> Phosphoenolpyruvate + H2O (R00658, EC 4.2.1.11). Catalysed by enolase 1/2/3: BT_4572.
- 2-Phospho-D-glycerate <=> 3-Phospho-D-glycerate (R01518, EC 5.4.2.11, 5.4.2.12). Catalysed by 2,3-bisphosphoglycerate-dependent phosphoglycerate mutase: BT_1105, BT_1660; 2,3-bisphosphoglycerate-independent phosphoglycerate mutase: BT_3419; 2,3-bisphosphoglycerate-independent phosphoglycerate mutase: BT_2402.
- Ammonia <=> L-Glutamine. L-Glutamine + H2O <=> L-Glutamate + Ammonia (R00256, EC 3.5.1.2, 6.3.5.5). Catalysed by glutaminase: BT_2571; carbamoyl-phosphate synthase large subunit: BT_0557, BT_3866; carbamoyl-phosphate synthase small subunit: BT_0556.
- L-Proline <=> (S)-1-Pyrroline-5-carboxylate. L-Proline + NAD+ <=> (S)-1-Pyrroline-5-carboxylate + NADH + H+ (R01248, EC 1.5.1.2). Catalysed by pyrroline-5-carboxylate reductase: BT_1902, BT_3757.
- L-Proline <=> (S)-1-Pyrroline-5-carboxylate. L-Proline + NADP+ <=> (S)-1-Pyrroline-5-carboxylate + NADPH + H+ (R01251, EC 1.5.1.2). Catalysed by pyrroline-5-carboxylate reductase: BT_1902, BT_3757.
- L-Proline <=> (S)-1-Pyrroline-5-carboxylate. L-Proline + Quinone <=> (S)-1-Pyrroline-5-carboxylate + Hydroquinone (R01253, EC 1.5.5.2). Catalysed by RHH-type transcriptional regulator, proline utilization regulon repressor / proline dehydrogenase / delta 1-pyrroline-5-carboxylate dehydrogenase: BT_3115.
- CDP-diacylglycerol <=> Phosphatidylserine. CDP-diacylglycerol + L-Serine <=> CMP + Phosphatidylserine (R01800, EC 2.7.8.8). Catalysed by CDP-diacylglycerol---serine O-phosphatidyltransferase: BT_2232.
- Phosphatidylserine <=> Phosphatidylethanolamine. Phosphatidylserine <=> Phosphatidylethanolamine + CO2 (R02055, EC 4.1.1.65). Catalysed by phosphatidylserine decarboxylase: BT_2231.
- Phosphatidate <=> CDP-diacylglycerol. CTP + Phosphatidate <=> Diphosphate + CDP-diacylglycerol (R01799, EC 2.7.7.41). Catalysed by phosphatidate cytidylyltransferase: BT_4006, BT_4463.
- Phosphatidate <=> 1-Acyl-sn-glycerol 3-phosphate. Phosphatidate + CoA <=> 1-Acyl-sn-glycerol 3-phosphate + Acyl-CoA (R02241, EC 2.3.1.51). Catalysed by 1-acyl-sn-glycerol-3-phosphate acyltransferase: BT_0243.
- ADP <=> ATP. ATP + NDP <=> ADP + Nucleoside triphosphate (R00331, EC 2.7.4.6). Catalysed by nucleoside-diphosphate kinase: BT_3925.
- L-Glutamate 5-semialdehyde <=> L-Glutamyl 5-phosphate. L-Glutamate 5-semialdehyde + Orthophosphate + NADP+ <=> L-Glutamyl 5-phosphate + NADPH + H+ (R03313, EC 1.2.1.41). Catalysed by glutamate-5-semialdehyde dehydrogenase: BT_3718.
- N-Acetyl-L-glutamate 5-semialdehyde <=> N-Acetyl-L-glutamate 5-phosphate. N-Acetyl-L-glutamate 5-semialdehyde + Orthophosphate + NADP+ <=> N-Acetyl-L-glutamate 5-phosphate + NADPH + H+ (R03443, EC 1.2.1.38). Catalysed by N-acetyl-gamma-glutamyl-phosphate reductase: BT_3759.
- sn-Glycerol 3-phosphate <=> Glycerone phosphate. sn-Glycerol 3-phosphate + NAD+ <=> Glycerone phosphate + NADH + H+ (R00842, EC 1.1.1.94). Catalysed by glycerol-3-phosphate dehydrogenase (NAD(P)+): BT_2123.
- sn-Glycerol 3-phosphate <=> Glycerone phosphate. sn-Glycerol 3-phosphate + NADP+ <=> Glycerone phosphate + NADPH + H+ (R00844, EC 1.1.1.94). Catalysed by glycerol-3-phosphate dehydrogenase (NAD(P)+): BT_2123.
- D-Ribulose 5-phosphate <=> D-Xylulose 5-phosphate (R01529, EC 5.1.3.1). Catalysed by ribulose-phosphate 3-epimerase: BT_3946.
- 2-Polyprenyl-6-methoxy-1,4-benzoquinone <=> 2-Polyprenyl-3-methyl-6-methoxy-1,4-benzoquinone. 2-Polyprenyl-6-methoxy-1,4-benzoquinone + S-Adenosyl-L-methionine <=> 2-Polyprenyl-3-methyl-6-methoxy-1,4-benzoquinone + S-Adenosyl-L-homocysteine (R08774). Catalysed by demethylmenaquinone methyltransferase / 2-methoxy-6-polyprenyl-1,4-benzoquinol methylase: BT_4216.
- D-Fructose 6-phosphate <=> D-Fructose 1,6-bisphosphate. ATP + D-Fructose 6-phosphate <=> ADP + D-Fructose 1,6-bisphosphate (R00756, EC 2.7.1.11). Catalysed by 6-phosphofructokinase 1: BT_1102, BT_2062; ATP-dependent phosphofructokinase / diphosphate-dependent phosphofructokinase: BT_3356.
- D-Fructose 1,6-bisphosphate <=> Glycerone phosphate + D-Glyceraldehyde 3-phosphate (R01068, EC 4.1.2.13). Catalysed by fructose-bisphosphate aldolase, class II: BT_1691; fructose-bisphosphate aldolase, class I: BT_1106, BT_1659.
- D-Glyceraldehyde 3-phosphate <=> Glycerone phosphate (R01015, EC 5.3.1.1). Catalysed by triosephosphate isomerase (TIM): BT_3929.
- D-Glyceraldehyde 3-phosphate <=> 3-Phospho-D-glyceroyl phosphate. D-Glyceraldehyde 3-phosphate + Orthophosphate + NAD+ <=> 3-Phospho-D-glyceroyl phosphate + NADH + H+ (R01061, EC 1.2.1.12). Catalysed by glyceraldehyde 3-phosphate dehydrogenase (phosphorylating): BT_4263.
- D-Glyceraldehyde 3-phosphate + D-Fructose 6-phosphate <=> D-Erythrose 4-phosphate + D-Xylulose 5-phosphate. D-Fructose 6-phosphate + D-Glyceraldehyde 3-phosphate <=> D-Erythrose 4-phosphate + D-Xylulose 5-phosphate (R01067, EC 2.2.1.1). Catalysed by transketolase: BT_0347.
- D-Glyceraldehyde 3-phosphate + Sedoheptulose 7-phosphate <=> D-Xylulose 5-phosphate + D-Ribose 5-phosphate. Sedoheptulose 7-phosphate + D-Glyceraldehyde 3-phosphate <=> D-Ribose 5-phosphate + D-Xylulose 5-phosphate (R01641, EC 2.2.1.1). Catalysed by transketolase: BT_0347.
- D-Ribose 5-phosphate <=> 5-Phospho-alpha-D-ribose 1-diphosphate. ATP + D-Ribose 5-phosphate <=> AMP + 5-Phospho-alpha-D-ribose 1-diphosphate (R01049, EC 2.7.6.1). Catalysed by ribose-phosphate pyrophosphokinase: BT_0748.
- D-Ribose 5-phosphate <=> D-Ribulose 5-phosphate (R01056, EC 5.3.1.6). Catalysed by ribose 5-phosphate isomerase A: BT_1986; ribose 5-phosphate isomerase B: BT_0346.
- D-Glyceraldehyde 3-phosphate + Sedoheptulose 7-phosphate <=> D-Erythrose 4-phosphate + D-Fructose 6-phosphate. Sedoheptulose 7-phosphate + D-Glyceraldehyde 3-phosphate <=> D-Erythrose 4-phosphate + D-Fructose 6-phosphate (R08575, EC 2.2.1.2). Catalysed by transaldolase: BT_1658.
- D-Fructose 6-phosphate <=> D-Fructose 1,6-bisphosphate. D-Fructose 1,6-bisphosphate + H2O <=> D-Fructose 6-phosphate + Orthophosphate (R00762, EC 3.1.3.11). Catalysed by fructose-1,6-bisphosphatase III: BT_1228.
- D-Fructose 6-phosphate <=> D-Fructose 1,6-bisphosphate. Diphosphate + D-Fructose 6-phosphate <=> Orthophosphate + D-Fructose 1,6-bisphosphate (R00764, EC 2.7.1.90). Catalysed by diphosphate-dependent phosphofructokinase: BT_0307; ATP-dependent phosphofructokinase / diphosphate-dependent phosphofructokinase: BT_3356.
- 2-Oxoadipate <=> Glutaryl-CoA. 2-Oxoadipate + CoA + NAD+ <=> Glutaryl-CoA + CO2 + NADH + H+ (R01933, EC 1.2.1.-). Catalysed by dihydrolipoyl dehydrogenase: BT_0309, BT_3186; 2-oxoglutarate dehydrogenase E2 component (dihydrolipoamide succinyltransferase): BT_0311.
- Indole <=> L-Tryptophan. L-Serine + Indole <=> L-Tryptophan + H2O (R00674, EC 4.2.1.20). Catalysed by tryptophan synthase alpha chain: BT_0527; tryptophan synthase beta chain: BT_0533; tryptophan synthase beta chain: BT_4664.
- meso-2,6-Diaminoheptanedioate <=> L-2-Amino-6-oxoheptanedioate. meso-2,6-Diaminoheptanedioate + NADP+ + H2O <=> L-2-Amino-6-oxoheptanedioate + Ammonia + NADPH + H+ (R02755, EC 1.4.1.16). Catalysed by diaminopimelate dehydrogenase: BT_1979.
- L-Arginine <=> Agmatine. L-Arginine <=> Agmatine + CO2 (R00566, EC 4.1.1.19). Catalysed by arginine decarboxylase: BT_3394.
- Agmatine <=> N1-[(S)-3-amino-3-carboxypropyl]agmatine. N1-[(S)-3-amino-3-carboxypropyl]agmatine + NADP+ + H2O <=> Agmatine + L-Aspartate 4-semialdehyde + NADPH + H+ (R13291, EC 1.5.1.55). Catalysed by carboxyaminopropylagmatine dehydrogenase: BT_4612.
- N1-[(S)-3-amino-3-carboxypropyl]agmatine <=> N1-(3-Aminopropyl)agmatine. N1-[(S)-3-amino-3-carboxypropyl]agmatine <=> N1-(3-Aminopropyl)agmatine + CO2 (R13284, EC 4.1.1.127). Catalysed by carboxyaminopropylagmatine decarboxylase: BT_0674.
- Propanoyl-CoA <=> (S)-Methylmalonyl-CoA. ATP + Propanoyl-CoA + HCO3- <=> ADP + Orthophosphate + (S)-Methylmalonyl-CoA (R01859, EC 6.4.1.3). Catalysed by propionyl-CoA carboxylase beta subunit: BT_1450, BT_1917.
- Isocitrate <=> Oxalosuccinate. Isocitrate + NADP+ <=> Oxalosuccinate + NADPH + H+ (R01899, EC 1.1.1.42). Catalysed by isocitrate dehydrogenase: BT_2071.
- Oxalosuccinate <=> 2-Oxoglutarate. Oxalosuccinate <=> 2-Oxoglutarate + CO2 (R00268, EC 1.1.1.42). Catalysed by isocitrate dehydrogenase: BT_2071.
- (S)-Malate <=> Fumarate. (S)-Malate <=> Fumarate + H2O (R01082, EC 4.2.1.2). Catalysed by fumarate hydratase, class I: BT_2256.
- D-Glucose 1-phosphate <=> alpha-D-Glucose 6-phosphate (R00959, EC 5.4.2.2). Catalysed by phosphoglucomutase: BT_1548.
- alpha-D-Glucose 6-phosphate <=> beta-D-Glucose 6-phosphate (R02739, EC 5.3.1.9). Catalysed by glucose-6-phosphate isomerase: BT_2124.
- beta-D-Glucose 6-phosphate <=> D-Glucono-1,5-lactone 6-phosphate. beta-D-Glucose 6-phosphate + NADP+ <=> D-Glucono-1,5-lactone 6-phosphate + NADPH + H+ (R02736, EC 1.1.1.363, 1.1.1.49). Catalysed by glucose-6-phosphate 1-dehydrogenase: BT_1221.
- D-Glucono-1,5-lactone 6-phosphate <=> 6-Phospho-D-gluconate. D-Glucono-1,5-lactone 6-phosphate + H2O <=> 6-Phospho-D-gluconate (R02035, EC 3.1.1.31). Catalysed by 6-phosphogluconolactonase: BT_1220; 6-phosphogluconolactonase: BT_1122, BT_4399.
- 6-Phospho-D-gluconate <=> D-Ribulose 5-phosphate. 6-Phospho-D-gluconate + NADP+ <=> D-Ribulose 5-phosphate + CO2 + NADPH + H+ (R01528, EC 1.1.1.44). Catalysed by 6-phosphogluconate dehydrogenase: BT_1222.
- 6-Phospho-D-gluconate <=> D-Ribulose 5-phosphate. 6-Phospho-D-gluconate + NAD+ <=> D-Ribulose 5-phosphate + CO2 + NADH + H+ (R10221, EC 1.1.1.343). Catalysed by 6-phosphogluconate dehydrogenase: BT_1222.
- beta-D-Glucose 6-phosphate <=> D-Glucono-1,5-lactone 6-phosphate. beta-D-Glucose 6-phosphate + NAD+ <=> D-Glucono-1,5-lactone 6-phosphate + NADH + H+ (R10907, EC 1.1.1.363). Catalysed by glucose-6-phosphate 1-dehydrogenase: BT_1221.
- alpha-D-Glucose 6-phosphate <=> beta-D-Fructose 6-phosphate (R02740, EC 5.3.1.9). Catalysed by glucose-6-phosphate isomerase: BT_2124.
- alpha-D-Glucose 6-phosphate <=> D-Fructose 6-phosphate (R13199, EC 5.3.1.9). Catalysed by glucose-6-phosphate isomerase: BT_2124.
- D-Glucose 1-phosphate <=> D-Glucose 6-phosphate (R08639, EC 5.4.2.2). Catalysed by phosphoglucomutase: BT_1548.
- D-Glucose 6-phosphate <=> D-Glucose. ATP + D-Glucose <=> ADP + D-Glucose 6-phosphate (R00299, EC 2.7.1.1, 2.7.1.2). Catalysed by hexokinase: BT_2430; glucokinase: BT_2493, BT_3600, BT_4654.
- D-Glucose 6-phosphate <=> D-Fructose 6-phosphate (R00771, EC 5.3.1.9). Catalysed by glucose-6-phosphate isomerase: BT_2124.
- D-Glucose 6-phosphate <=> 1D-myo-Inositol 3-phosphate (R07324, EC 5.5.1.4). Catalysed by myo-inositol-1-phosphate synthase: BT_1526.
- 1D-myo-Inositol 3-phosphate <=> myo-Inositol. 1D-myo-Inositol 3-phosphate + H2O <=> myo-Inositol + Orthophosphate (R01187, EC 3.1.3.25). Catalysed by myo-inositol-1(or 4)-monophosphatase: BT_2801.
- Starch <=> D-Glucose 1-phosphate. Starch + Orthophosphate <=> Amylose + D-Glucose 1-phosphate (R02111, EC 2.4.1.1). Catalysed by glycogen phosphorylase: BT_1100, BT_1293; 4-alpha-glucanotransferase: BT_2146; pullulanase: BT_4689.
- Starch <=> Maltose + Dextrin. Starch <=> Dextrin + Maltose (R02112, EC 3.2.1.1). Catalysed by alpha-amylase: susG (BT_3698), BT_4690; alpha-amylase: BT_4305.
- Maltodextrin <=> Maltose. Maltodextrin + H2O <=> Maltose (R11262, EC 3.2.1.1). Catalysed by alpha-amylase: susG, BT_4690; alpha-amylase: BT_4305.
- L-Homoserine <=> O-Succinyl-L-homoserine. Succinyl-CoA + L-Homoserine <=> CoA + O-Succinyl-L-homoserine (R01777, EC 2.3.1.46). Catalysed by homoserine O-succinyltransferase/O-acetyltransferase: BT_2413.
- Succinate <=> Succinyl-CoA. ATP + Succinate + CoA <=> ADP + Orthophosphate + Succinyl-CoA (R00405, EC 6.2.1.5). Catalysed by succinyl-CoA synthetase alpha subunit: BT_0787; succinyl-CoA synthetase beta subunit: BT_0788.
- Succinate <=> Fumarate. Quinone + Succinate <=> Hydroquinone + Fumarate (R02164, EC 1.3.5.1). Catalysed by succinate dehydrogenase flavoprotein subunit: BT_3054; succinate dehydrogenase iron-sulfur subunit: BT_3055; succinate dehydrogenase cytochrome b subunit: BT_3053.
- L-Threonine <=> Glycine. L-Threonine <=> Glycine + Acetaldehyde (R00751, EC 4.1.2.48). Catalysed by threonine aldolase: BT_1815.
- Penicillin <=> Penicilloic acid. Penicillin + H2O <=> Penicilloic acid (R06363, EC 3.5.2.6). Catalysed by beta-lactamase class A: BT_4507.
- Aminofructose 6-phosphate <=> Iminoerythrose 4-phosphate. Aminofructose 6-phosphate + D-Ribose 5-phosphate <=> Iminoerythrose 4-phosphate + Sedoheptulose 7-phosphate (R06590, EC 2.2.1.1). Catalysed by transketolase: BT_0347.
- AMP <=> ADP. ATP + AMP <=> 2 ADP (R00127, EC 2.7.4.3). Catalysed by adenylate kinase: BT_4387.
- IMP <=> 1-(5'-Phosphoribosyl)-5-formamido-4-imidazolecarboxamide. IMP + H2O <=> 1-(5'-Phosphoribosyl)-5-formamido-4-imidazolecarboxamide (R01127, EC 3.5.4.10). Catalysed by phosphoribosylaminoimidazolecarboxamide formyltransferase / IMP cyclohydrolase: BT_0518, BT_3812.
- IMP <=> Xanthosine 5'-phosphate. IMP + NAD+ + H2O <=> Xanthosine 5'-phosphate + NADH + H+ (R01130, EC 1.1.1.205). Catalysed by IMP dehydrogenase: BT_3845.
- Xanthosine 5'-phosphate <=> Xanthine. Xanthosine 5'-phosphate + Diphosphate <=> Xanthine + 5-Phospho-alpha-D-ribose 1-diphosphate (R02142, EC 2.4.2.22, 2.4.2.8). Catalysed by hypoxanthine phosphoribosyltransferase: BT_4386; xanthine phosphoribosyltransferase: BT_0427.
- Xanthosine 5'-phosphate <=> Xanthosine. Xanthosine 5'-phosphate + H2O <=> Xanthosine + Orthophosphate (R02719, EC 3.1.3.5). Catalysed by 5'-nucleotidase: BT_2440; 5'/3'-nucleotidase: BT_4003.
- Xanthosine <=> Xanthine. Xanthosine + Orthophosphate <=> Xanthine + alpha-D-Ribose 1-phosphate (R02297, EC 2.4.2.1). Catalysed by purine-nucleoside phosphorylase: BT_1881.
- L-Asparagine <=> L-Aspartate. ATP + L-Aspartate + Ammonia <=> AMP + Diphosphate + L-Asparagine (R00483, EC 6.3.1.1). Catalysed by aspartate--ammonia ligase: BT_2129.
- L-Asparagine <=> L-Aspartate. L-Asparagine + H2O <=> L-Aspartate + Ammonia (R00485, EC 3.5.1.1). Catalysed by L-asparaginase: BT_0526, BT_2404, BT_2757.
- Sulfate <=> Adenylyl sulfate. ATP + Sulfate <=> Diphosphate + Adenylyl sulfate (R00529, EC 2.7.7.4). Catalysed by sulfate adenylyltransferase subunit 1: BT_0415; sulfate adenylyltransferase subunit 2: BT_0414.
- L-Asparagine <=> L-Aspartate. ATP + L-Aspartate + L-Glutamine + H2O <=> AMP + Diphosphate + L-Asparagine + L-Glutamate (R00578, EC 6.3.5.4). Catalysed by asparagine synthase (glutamine-hydrolysing): BT_0551.
- N-Acetylornithine <=> L-Ornithine. N-Acetylornithine + H2O <=> Acetate + L-Ornithine (R00669, EC 3.5.1.16). Catalysed by acetylornithine deacetylase: BT_3549.
- 5-Phosphoribosylamine <=> 5-Phospho-alpha-D-ribose 1-diphosphate. 5-Phosphoribosylamine + Diphosphate + L-Glutamate <=> L-Glutamine + 5-Phospho-alpha-D-ribose 1-diphosphate + H2O (R01072, EC 2.4.2.14). Catalysed by amidophosphoribosyltransferase: BT_0555, BT_4582.
- L-Leucine <=> 4-Methyl-2-oxopentanoate. L-Leucine + 2-Oxoglutarate <=> 4-Methyl-2-oxopentanoate + L-Glutamate (R01090, EC 2.6.1.42). Catalysed by branched-chain amino acid aminotransferase: BT_3892.
- alpha-D-Glucose <=> beta-D-Glucose (R01602, EC 5.1.3.3). Catalysed by aldose 1-epimerase: BT_0356, BT_0372, BT_2849, BT_3529, BT_3532.
- beta-D-Glucose <=> beta-D-Glucose 6-phosphate. ATP + beta-D-Glucose <=> ADP + beta-D-Glucose 6-phosphate (R01600, EC 2.7.1.1, 2.7.1.2). Catalysed by hexokinase: BT_2430; glucokinase: BT_2493, BT_3600, BT_4654.
- alpha-D-Glucose <=> alpha-D-Glucose 6-phosphate. ATP + alpha-D-Glucose <=> ADP + alpha-D-Glucose 6-phosphate (R01786, EC 2.7.1.1, 2.7.1.2). Catalysed by hexokinase: BT_2430; glucokinase: BT_2493, BT_3600, BT_4654.
- N-Acetylornithine <=> N-Acetyl-L-glutamate 5-semialdehyde. N-Acetylornithine + 2-Oxoglutarate <=> N-Acetyl-L-glutamate 5-semialdehyde + L-Glutamate (R02283, EC 2.6.1.11). Catalysed by acetylornithine/N-succinyldiaminopimelate aminotransferase: BT_3758.
- Prunasin <=> Mandelonitrile. Prunasin + H2O <=> Mandelonitrile + D-Glucose (R02558, EC 3.2.1.21). Catalysed by beta-glucosidase: BT_1778, BT_1780, BT_1872, BT_2854, BT_3009, BT_3300, BT_3314, BT_3567, BT_4714.
- Prunasin <=> Amygdalin. Prunasin + D-Glucose <=> Amygdalin + H2O (R02985, EC 3.2.1.21). Catalysed by beta-glucosidase: BT_1778, BT_1780, BT_1872, BT_2854, BT_3009, BT_3300, BT_3314, BT_3567, BT_4714.
- 5-Phosphoribosylamine <=> 5'-Phosphoribosylglycinamide. ATP + 5-Phosphoribosylamine + Glycine <=> ADP + Orthophosphate + 5'-Phosphoribosylglycinamide (R04144, EC 6.3.4.13). Catalysed by phosphoribosylamine---glycine ligase: BT_3253.
- 5'-Phosphoribosylglycinamide <=> 5'-Phosphoribosyl-N-formylglycinamide. 10-Formyltetrahydrofolate + 5'-Phosphoribosylglycinamide <=> Tetrahydrofolate + 5'-Phosphoribosyl-N-formylglycinamide (R04325, EC 2.1.2.2). Catalysed by phosphoribosylglycinamide formyltransferase 1: BT_2883, BT_3360.
- 5'-Phosphoribosyl-N-formylglycinamide <=> 2-(Formamido)-N1-(5'-phosphoribosyl)acetamidine. ATP + 5'-Phosphoribosyl-N-formylglycinamide + L-Glutamine + H2O <=> ADP + Orthophosphate + 2-(Formamido)-N1-(5'-phosphoribosyl)acetamidine + L-Glutamate (R04463, EC 6.3.5.3). Catalysed by phosphoribosylformylglycinamidine synthase: BT_1733.
- 2-(Formamido)-N1-(5'-phosphoribosyl)acetamidine <=> Aminoimidazole ribotide. ATP + 2-(Formamido)-N1-(5'-phosphoribosyl)acetamidine <=> ADP + Orthophosphate + Aminoimidazole ribotide (R04208, EC 6.3.3.1). Catalysed by phosphoribosylformylglycinamidine cyclo-ligase: BT_4211.
- 5-Carboxyamino-1-(5-phospho-D-ribosyl)imidazole <=> 1-(5-Phospho-D-ribosyl)-5-amino-4-imidazolecarboxylate (R07405, EC 5.4.99.18). Catalysed by 5-(carboxyamino)imidazole ribonucleotide mutase: BT_2518.
- 1-(5-Phospho-D-ribosyl)-5-amino-4-imidazolecarboxylate <=> 1-(5'-Phosphoribosyl)-5-amino-4-(N-succinocarboxamide)-imidazole. ATP + 1-(5-Phospho-D-ribosyl)-5-amino-4-imidazolecarboxylate + L-Aspartate <=> ADP + Orthophosphate + 1-(5'-Phosphoribosyl)-5-amino-4-(N-succinocarboxamide)-imidazole (R04591, EC 6.3.2.6). Catalysed by phosphoribosylaminoimidazole-succinocarboxamide synthase: BT_4217.
- 1-(5'-Phosphoribosyl)-5-amino-4-(N-succinocarboxamide)-imidazole <=> 1-(5'-Phosphoribosyl)-5-amino-4-imidazolecarboxamide. 1-(5'-Phosphoribosyl)-5-amino-4-(N-succinocarboxamide)-imidazole <=> Fumarate + 1-(5'-Phosphoribosyl)-5-amino-4-imidazolecarboxamide (R04559, EC 4.3.2.2). Catalysed by adenylosuccinate lyase: BT_3871.
- 1-(5'-Phosphoribosyl)-5-amino-4-imidazolecarboxamide <=> 1-(5'-Phosphoribosyl)-5-formamido-4-imidazolecarboxamide. 10-Formyltetrahydrofolate + 1-(5'-Phosphoribosyl)-5-amino-4-imidazolecarboxamide <=> Tetrahydrofolate + 1-(5'-Phosphoribosyl)-5-formamido-4-imidazolecarboxamide (R04560, EC 2.1.2.3). Catalysed by phosphoribosylaminoimidazolecarboxamide formyltransferase / IMP cyclohydrolase: BT_0518, BT_3812.
- 5'-Phosphoribosylglycinamide <=> 5'-Phosphoribosyl-N-formylglycinamide. Formate + ATP + 5'-Phosphoribosylglycinamide <=> ADP + Orthophosphate + 5'-Phosphoribosyl-N-formylglycinamide (R06974, EC 6.3.1.21). Catalysed by phosphoribosylglycinamide formyltransferase 2: BT_0704.
- 2-Octaprenyl-6-methoxy-1,4-benzoquinone <=> 2-Octaprenyl-3-methyl-6-methoxy-1,4-benzoquinone. 2-Octaprenyl-6-methoxy-1,4-benzoquinone + S-Adenosyl-L-methionine <=> 2-Octaprenyl-3-methyl-6-methoxy-1,4-benzoquinone + S-Adenosyl-L-homocysteine (R04990). Catalysed by demethylmenaquinone methyltransferase / 2-methoxy-6-polyprenyl-1,4-benzoquinol methylase: BT_4216.
- D-Fructose <=> D-Fructose 6-phosphate. ATP + D-Fructose <=> ADP + D-Fructose 6-phosphate (R00760, EC 2.7.1.1, 2.7.1.4). Catalysed by hexokinase: BT_2430; fructokinase: BT_1757, BT_3305.
- Sucrose <=> D-Fructose. Sucrose + H2O <=> D-Fructose + D-Glucose (R00801, EC 3.2.1.20, 3.2.1.26). Catalysed by alpha-glucosidase: BT_0132, BT_0683, BT_1871, BT_2620, BT_3086, BT_3163, BT_3294, BT_3299; beta-fructofuranosidase: BT_1760.
- (S)-3-Methyl-2-oxopentanoic acid + Enzyme N6-(lipoyl)lysine <=> [Dihydrolipoyllysine-residue (2-methylpropanoyl)transferase] S-(2-methylbutanoyl)dihydrolipoyllysine + CO2 (R04225, EC 1.2.4.4). Catalysed by 2-oxoisovalerate dehydrogenase E1 component: BT_0312.
- Enzyme N6-(dihydrolipoyl)lysine + NAD+ <=> Enzyme N6-(lipoyl)lysine + NADH + H+ (R07618, EC 1.8.1.4). Catalysed by dihydrolipoyl dehydrogenase: BT_0309, BT_3186.

[Other genes on the map]
- BT_0644: pyruvate phosphate dikinase [K01006; EC 2.7.9.1]
- BT_0875: beta-ureidopropionase [K12251; EC 3.5.1.53]

[Modules complete in this genome]
- Lysine biosynthesis, DAP aminotransferase pathway, aspartate => lysine (M00527)
- Valine/isoleucine biosynthesis, pyruvate => valine / 2-oxobutanoate => isoleucine (M00019)
- Cysteine biosynthesis, serine => cysteine (M00021)
- Tryptophan biosynthesis, chorismate => tryptophan (M00023)
- Riboflavin biosynthesis, plants and bacteria, GTP => riboflavin/FMN/FAD (M00125)
- Histidine biosynthesis, PRPP => histidine (M00026)
- Pantothenate biosynthesis, valine/L-aspartate => pantothenate (M00119)
- Leucine biosynthesis, 2-oxoisovalerate => 2-oxoisocaproate (M00432)
- dTDP-L-Rha biosynthesis, Glc-1P => dTDP-L-Rha (M00793)

[Related pathways]
- Glycolysis / Gluconeogenesis; Citrate cycle (TCA cycle); Pentose phosphate pathway; Ascorbate and aldarate metabolism; Ubiquinone and other terpenoid-quinone biosynthesis; Arginine biosynthesis; Purine metabolism; Alanine, aspartate and glutamate metabolism; Glycine, serine and threonine metabolism; Monobactam biosynthesis; Cysteine and methionine metabolism; Valine, leucine and isoleucine degradation; Valine, leucine and isoleucine biosynthesis; Lysine biosynthesis; Carbapenem biosynthesis; Histidine metabolism; Tryptophan metabolism; Phenylalanine, tyrosine and tryptophan biosynthesis; Novobiocin biosynthesis; Phosphonate and phosphinate metabolism; Cyanoamino acid metabolism; Starch and sucrose metabolism; Streptomycin biosynthesis; Polyketide sugar unit biosynthesis; Neomycin, kanamycin and gentamicin biosynthesis; Acarbose and validamycin biosynthesis; Glycerophospholipid metabolism; Glyoxylate and dicarboxylate metabolism; Butanoate metabolism; Riboflavin metabolism; Pantothenate and CoA biosynthesis; Porphyrin metabolism; Terpenoid backbone biosynthesis; Biosynthesis of various antibiotics; Biosynthesis of various plant secondary metabolites
